One subsystem of Hyphomicrobium-nitrativorans (paromita98/RECONSTRUCTION-OF-GENOME-SCALE-METABOLIC-MODEL), a genome-scale metabolic model of Hyphomicrobium nitrativorans: 4 reactions and 1 gene.

reaction | equation | compartment | EC | gene rule | PMID
Quinate:pyrroloquinoline-quinone 3-oxidoreductase | Pyrroloquinoline-quinone + Quinate => PQQH2 + 5-Dehydroquinate | cytosol | 1.1.5.8 | NC_022997_1_297051_298895 | -
3-Dehydroquinate hydro-lyase | 5-Dehydroquinate => H2O + 3-Dehydroshikimate | cytosol | 4.2.1.10 | - | -
Shikimate:pyrroloquinoline-quinone 3-oxidoreductase | Pyrroloquinoline-quinone + Shikimate => PQQH2 + 3-Dehydroshikimate | cytosol | 1.1.5.8 | NC_022997_1_297051_298895 | -
quinate:quinone 3-oxidoreductase | Quinate + C15602 => 5-Dehydroquinate + Reduced quinone | cytosol | 1.1.5.8 | NC_022997_1_297051_298895 | -

Subsystem: quinate degradation I